# Cardiolipin Biosynthesis CL(12:0/18:2(9Z,11Z)/18:2(9Z,11Z)/19:0) (SMP0618046)

Organism: Rattus norvegicus
Category: Metabolite Pathway / Metabolic
Propagated by homology from SMP0191241

## Summary
Cardiolipin (CL) is an important component of the inner mitochondrial membrane where it constitutes about 20% of the total lipid composition. It is essential for the optimal function of numerous enzymes that are involved in mitochondrial energy metabolism (Wikipedia). Cardiolipin biosynthesis occurs mainly in the mitochondria, but there also exists an alternative synthesis route for CDP-diacylglycerol that takes place in the endoplasmic reticulum. This second route may supplement this pathway. All membrane-localized enzymes are coloured dark green in the image. First, dihydroxyacetone phosphate (or glycerone phosphate) from glycolysis is used by the cytosolic enzyme glycerol-3-phosphate dehydrogenase [NAD(+)] to synthesize sn-glycerol 3-phosphate. Second, the mitochondrial outer membrane enzyme glycerol-3-phosphate acyltransferase esterifies an acyl-group to the sn-1 position of sn-glycerol 3-phosphate to form 1-acyl-sn-glycerol 3-phosphate (lysophosphatidic acid or LPA). Third, the enzyme 1-acyl-sn-glycerol-3-phosphate acyltransferase converts LPA into phosphatidic acid (PA or 1,2-diacyl-sn-glycerol 3-phosphate) by esterifying an acyl-group to the sn-2 position of the glycerol backbone. PA is then transferred to the inner mitochondrial membrane to continue cardiolipin synthesis. Fourth, magnesium-dependent phosphatidate cytidylyltransferase catalyzes the conversion of PA into CDP-diacylglycerol. Fifth, CDP-diacylglycerol--glycerol-3-phosphate 3-phosphatidyltransferase synthesizes phosphatidylglycerophosphate (PGP). Sixth, phosphatidylglycerophosphatase and protein-tyrosine phosphatase dephosphorylates PGP to form phosphatidylglycerol (PG). Last, cardiolipin synthase catalyzes the synthesis of cardiolipin by transferring a phosphatidyl group from a second CDP-diacylglycerol to PG. It requires a divalent metal cation cofactor.

## References
PMID 15057822, PMID 22673903, PMID 15489334, PMID 15632090